One subsystem of iEC55989_1330 (pascalaldo/bigg_models_data), a genome-scale metabolic model of an organism or community that the file does not name: 228 reactions and 179 genes (part 2 of 2).
The model file names no subsystems; reactions are grouped by the subsystem or pathway that their identifiers have in BiGG, VMH, KEGG or MetaCyc, so a group may be only a fragment of its pathway.

- 1.5 O2 + Protoporphyrinogen IX → 3 H2O + Protoporphyrin in the cytosol. protoporphyrinogen oxidase (aerobic) (EC 1.3.3.4), encoded by EC55989_4325.
- 3 Fumarate + Protoporphyrinogen IX → Protoporphyrin + 3 Succinate in the cytosol. protoporphyrinogen oxidase (anaerobic) (EC 1.3.3.4), encoded by EC55989_4325.
- 2 S-Adenosyl-L-methionine + Coproporphyrinogen III → 2 CO2 + 2 5'-Deoxyadenosine + 2 L-Methionine + Protoporphyrinogen IX in the cytosol. Oxygen Independent coproporphyrinogen-III oxidase (EC 1.3.98.3, 1.3.99.22), encoded by EC55989_4342.
- L-Glutamate + 2-Oxo-3-hydroxy-4-phosphobutanoate ⇌ 2-Oxoglutarate + O-Phospho-4-hydroxy-L-threonine in the cytosol. O-Phospho-4-hydroxy-L-threonine:2-oxoglutarate aminotransferase (EC 2.6.1.52), encoded by EC55989_0952.
- 2-Oxoglutarate + H+ + Isochorismate → 2-succinyl-5-enolpyruvyl-6-hydroxy-3-cyclohexene-1-carboxylate + CO2 in the cytosol. 2-succinyl-5-enolpyruvyl-6-hydroxy-3-cyclohexene-1-carboxylate synthase (EC 2.2.1.9), encoded by EC55989_2512.
- 2-succinyl-5-enolpyruvyl-6-hydroxy-3-cyclohexene-1-carboxylate → 2-Succinyl-6-hydroxy-2,4-cyclohexadiene-1-carboxylate + Pyruvate in the cytosol. 2-succinyl-6-hydroxy-2,4-cyclohexadiene 1-carboxylate synthase (EC 4.2.99.20), encoded by EC55989_2511.
- 2-Succinyl-6-hydroxy-2,4-cyclohexadiene-1-carboxylate → H2O + o-Succinylbenzoate in the cytosol. O-succinylbenzoate-CoA synthase (EC 4.2.1.113), encoded by EC55989_2509.
- ATP + Coenzyme A + o-Succinylbenzoate → AMP + Diphosphate + O-Succinylbenzoyl-CoA in the cytosol. o-succinylbenzoate-CoA ligase (EC 6.2.1.26), encoded by EC55989_2508.
- H+ + O-Succinylbenzoyl-CoA → 1,4-dihydroxy-2-napthoyl-CoA + H2O in the cytosol. 1,4-dihydroxy-2-napthoyl-CoA synthase, encoded by EC55989_2510.
- 1,4-dihydroxy-2-napthoyl-CoA + H2O → Coenzyme A + 1,4-Dihydroxy-2-naphthoate + H+ in the cytosol. 1,4-dihydroxy-2-napthoyl-CoA thioesterase, encoded by EC55989_0721.
- O-Succinylbenzoyl-CoA → Coenzyme A + 1,4-Dihydroxy-2-naphthoate in the cytosol. naphthoate synthase (EC 4.1.3.36), encoded by EC55989_2510.
- H2O + O-Phospho-4-hydroxy-L-threonine → 4-Hydroxy-L-threonine + Phosphate in the cytosol. 4-Hydroxy-L-threonine synthase (EC 4.2.3, 4.2.3.1), encoded by EC55989_0004.
- 4-Hydroxy-L-threonine + ATP → ADP + H+ + O-Phospho-4-hydroxy-L-threonine in the cytosol. 4-Hydroxy-L-threonine kinase (EC 2.7.1), encoded by EC55989_0003.
- 5-amino-1-(5-phospho-D-ribosyl)imidazole + H2O + Nicotinamide adenine dinucleotide → 4-Amino-2-methyl-5-phosphomethylpyrimidine + 2 Formate + 3 H+ + Nicotinamide adenine dinucleotide - reduced in the cytosol. 4-amino-2-methyl-5-phosphomethylpyrimidine synthetase, encoded by EC55989_4479.
- 4-Amino-2-methyl-5-phosphomethylpyrimidine + ATP → 2-Methyl-4-amino-5-hydroxymethylpyrimidine diphosphate + ADP in the cytosol. phosphomethylpyrimidine kinase (EC 2.7.4.7), encoded by EC55989_2358.
- 2-Methyl-4-amino-5-hydroxymethylpyrimidine diphosphate + H2O → 4-Amino-2-methyl-5-phosphomethylpyrimidine + H+ + Phosphate in the cytosol. 2-Methyl-4-amino-5-hydroxymethylpyrimidine diphosphatase, encoded by EC55989_0460 or EC55989_1247.
- L-Aspartate + H+ → beta-Alanine + CO2 in the cytosol. aspartate 1-decarboxylase (EC 4.1.1.11, 4.1.1.15), encoded by EC55989_0125.
- beta-Alanine + ATP + (R)-Pantoate → AMP + H+ + (R)-Pantothenate + Diphosphate in the cytosol. pantothenate synthase (EC 6.3.2.1), encoded by EC55989_0127.
- ATP + (R)-Pantothenate → D-4'-Phosphopantothenate + ADP + H+ in the cytosol. pantothenate kinase (EC 2.7.1.33), encoded by EC55989_4460.
- D-4'-Phosphopantothenate + CTP + L-Cysteine → N-((R)-4-Phosphopantothenoyl)-L-cysteine + CMP + H+ + Diphosphate in the cytosol. phosphopantothenate-cysteine ligase (EC 6.3.2.5), encoded by EC55989_4104.
- N-((R)-4-Phosphopantothenoyl)-L-cysteine + H+ → CO2 + Pantetheine 4'-phosphate in the cytosol. phosphopantothenoylcysteine decarboxylase (EC 4.1.1.36), encoded by EC55989_4104.
- ATP + H+ + Pantetheine 4'-phosphate → Dephospho-CoA + Diphosphate in the cytosol. pantetheine-phosphate adenylyltransferase (EC 2.7.7.3), encoded by EC55989_4098.
- ATP + Dephospho-CoA → ADP + Coenzyme A + H+ in the cytosol. dephospho-CoA kinase (EC 2.7.1.24), encoded by EC55989_0097.
- ATP + Dephospho-CoA → 2'-(5''-triphosphoribosyl)-3'-dephospho-CoA + Adenine in the cytosol. triphosphoribosyl-dephospho-CoA synthase (EC 2.4.2.52), encoded by EC55989_0605.
- L-Aspartate + Ubiquinone-8 → H+ + Iminoaspartate + Ubiquinol-8 in the cytosol. L-aspartate oxidase, encoded by EC55989_2863.
- Dihydroxyacetone phosphate + Iminoaspartate → 2 H2O + Phosphate + Quinolinate in the cytosol. quinolinate synthase (EC 2.5.1.72), encoded by EC55989_0729.
- 2 H+ + 5-Phospho-alpha-D-ribose 1-diphosphate + Quinolinate → CO2 + Nicotinate D-ribonucleotide + Diphosphate in the cytosol. nicotinate-nucleotide diphosphorylase (carboxylating) (EC 2.4.2.19), encoded by EC55989_0102.
- 5,6-Dimethylbenzimidazole + Nicotinate D-ribonucleotide → N1-(5-Phospho-alpha-D-ribosyl)-5,6-dimethylbenzimidazole + H+ + Nicotinate in the cytosol. Nicotinate-nucleotide dimethylbenzimidazole phosphoribosyltransferase (EC 2.4.2.21), encoded by EC55989_2225.
- N1-(5-Phospho-alpha-D-ribosyl)-5,6-dimethylbenzimidazole + H2O → Phosphate + N1-(alpha-D-ribosyl)-5,6-dimethylbenzimidazole in the cytosol. alpha-ribazole 5-phosphate phosphatase (EC 3.1.3.73), encoded by EC55989_0630.
- Adenosine-GDP-cobinamide + N1-(alpha-D-ribosyl)-5,6-dimethylbenzimidazole → Adenosylcobalamin + GMP + H+ in the cytosol. Adenosylcobalamin 5'-phosphate synthase (EC 2.7.8.26), encoded by EC55989_2226.
- ATP + Cob(I)alamin + H+ ⇌ Adenosylcobalamin + Inorganic triphosphate in the cytosol. cob(I)alamin adenosyltransferase (EC 2.5.1.17), encoded by EC55989_1426.
- ATP + Cobinamide + H+ ⇌ Adenosyl cobinamide + Inorganic triphosphate in the cytosol. Cobinamide adenyltransferase (EC 2.5.1.17), encoded by EC55989_1426.
- Adenosyl cobinamide + ATP → Adenosyl cobinamide phosphate + ADP + H+ in the cytosol. Adenosyl cobinamide kinase (EC 2.7.1.156), encoded by EC55989_2227.
- Adenosyl cobinamide phosphate + GTP + H+ → Adenosine-GDP-cobinamide + Diphosphate in the cytosol. Adenosyl cobinamide phosphate guanyltransferase (EC 2.7.7.62), encoded by EC55989_2227.
- N1-(5-Phospho-alpha-D-ribosyl)-5,6-dimethylbenzimidazole + Adenosine-GDP-cobinamide → Adenosylcobalamin-phosphate + GMP + H+ in the cytosol. Adenosylcobalamin phosphate synthase, encoded by EC55989_2226.
- Adenosylcobalamin-phosphate [cytosol] + H2O [periplasm] → Adenosylcobalamin [cytosol] + Phosphate [periplasm]. Adenosylcobalamin phosphate phosphatase, encoded by EC55989_0630.
- ATP + H2O + Nicotinate + 5-Phospho-alpha-D-ribose 1-diphosphate → ADP + Nicotinate D-ribonucleotide + Phosphate + Diphosphate in the cytosol. nicotinic acid mononucleotide pyrophosphorylase (EC 6.3.4.21), encoded by EC55989_0980.
- L-Aspartate + Fumarate → H+ + Iminoaspartate + Succinate in the cytosol. L-aspartate oxidase (EC 1.5.99), encoded by EC55989_2863.
- L-Aspartate + O2 → Hydrogen peroxide + H+ + Iminoaspartate in the cytosol. L-aspartate oxidase (EC 1.4.3.16), encoded by EC55989_2863.
- chorismate → 4-Hydroxybenzoate + Pyruvate in the cytosol. Chorismate pyruvate lyase (EC 4.1.3.40), encoded by EC55989_4531.
- GTP + H2O → cyclic pyranopterin monophosphate + Diphosphate in the cytosol. cyclic pyranopterin monophosphate synthase (EC 4.1.99.18), encoded by EC55989_0824 and EC55989_0826.
- D-Ribulose 5-phosphate → 3,4-dihydroxy-2-butanone 4-phosphate + Formate + H+ in the cytosol. 3,4-Dihydroxy-2-butanone-4-phosphate synthase (EC 4.1.99.12), encoded by EC55989_3457.
- 4-(1-D-Ribitylamino)-5-aminouracil + 3,4-dihydroxy-2-butanone 4-phosphate → 6,7-Dimethyl-8-(1-D-ribityl)lumazine + 2 H2O + Phosphate in the cytosol. riboflavin synthase (EC 2.5.1.78, 2.5.1.9), encoded by EC55989_1830.
- 2 6,7-Dimethyl-8-(1-D-ribityl)lumazine → 4-(1-D-Ribitylamino)-5-aminouracil + Riboflavin in the cytosol. riboflavin synthase (EC 2.5.1.9), encoded by EC55989_0425.
- H+ + Nicotinamide adenine dinucleotide phosphate - reduced + Riboflavin → Nicotinamide adenine dinucleotide phosphate + Reduced riboflavin in the cytosol. flavin reductase (EC 1.5.1.30, 1.5.1.41), encoded by EC55989_4319 or (EC55989_3037 and EC55989_3038).
- H+ + Nicotinamide adenine dinucleotide - reduced + Riboflavin → Nicotinamide adenine dinucleotide + Reduced riboflavin in the cytosol. flavin reductase (NAD) (EC 1.5.1.36, 1.5.1.41), encoded by EC55989_4319.
- ATP + Riboflavin → ADP + FMN + H+ in the cytosol. riboflavin kinase (EC 2.7.1.26), encoded by EC55989_0024.
- ATP + FMN + H+ → Flavin adenine dinucleotide oxidized + Diphosphate in the cytosol. FMN adenylyltransferase (EC 2.7.7.2), encoded by EC55989_0024.
- FMN + H+ + Nicotinamide adenine dinucleotide - reduced → Reduced FMN + Nicotinamide adenine dinucleotide in the cytosol. FMN reductase (EC 1.5.1.-, 1.5.1.36, 1.5.1.39), encoded by EC55989_0986 or EC55989_4319.
- FMN + H+ + Nicotinamide adenine dinucleotide phosphate - reduced → Reduced FMN + Nicotinamide adenine dinucleotide phosphate in the cytosol. FMN reductase (EC 1.5.1.-, 1.5.1.38, 1.5.1.39), encoded by EC55989_4319 or EC55989_0986 or (EC55989_3037 and EC55989_3038).
- 2,3-dihydroxybenzoylserine + H2O → 2,3-Dihydroxybenzoate + L-Serine in the cytosol. 2,3-dihydroxybenzoylserine hydrolase, no gene assigned.
- 2,3-Dihydro-2,3-dihydroxybenzoate + Nicotinamide adenine dinucleotide ⇌ 2,3-Dihydroxybenzoate + H+ + Nicotinamide adenine dinucleotide - reduced in the cytosol. 2,3-dihydro-2,3-dihydroxybenzoate dehydrogenase (EC 1.3.1.28), encoded by EC55989_0588.
- 2,3-Dihydroxybenzoate + ATP + H+ → (2,3-Dihydroxybenzoyl)adenylate + Diphosphate in the cytosol. 2,3-dihydroxybenzoate adenylate synthase (EC 2.7.7.58), encoded by EC55989_0586.
- 3 (2,3-Dihydroxybenzoyl)adenylate + 3 L-seryl-AMP → 6 AMP + Enterochelin + 9 H+ in the cytosol. enterochelin synthase, encoded by EC55989_0574.
- ATP + H+ + L-Serine ⇌ Diphosphate + L-seryl-AMP in the cytosol. (L-seryl)adenylate synthase, encoded by EC55989_0578.
- ATP + 1-deoxy-D-xylulose → ADP + 1-deoxy-D-xylulose 5-phosphate + H+ in the cytosol. 1-Deoxy-D-xylulose kinase (EC 2.7.1), encoded by EC55989_4019.
- D-Erythrose 4-phosphate + H2O + Nicotinamide adenine dinucleotide ⇌ 4-Phospho-D-erythronate + 2 H+ + Nicotinamide adenine dinucleotide - reduced in the cytosol. Erythrose 4-phosphate dehydrogenase (EC 1.2.1.72), encoded by EC55989_3215 or EC55989_1948.
- 4-Phospho-D-erythronate + Nicotinamide adenine dinucleotide ⇌ H+ + Nicotinamide adenine dinucleotide - reduced + 2-Oxo-3-hydroxy-4-phosphobutanoate in the cytosol. Erythronate 4-phosphate (4per) dehydrogenase (EC 1.1.1.290), encoded by EC55989_2564.
- Flavin adenine dinucleotide oxidized + H+ + Nicotinamide adenine dinucleotide - reduced → Flavin adenine dinucleotide reduced + Nicotinamide adenine dinucleotide in the cytosol. FAD reductase (EC 1.5.1.36, 1.5.1.37, 1.5.1.45), encoded by EC55989_4319.
- Flavin adenine dinucleotide oxidized + H+ + Nicotinamide adenine dinucleotide phosphate - reduced → Flavin adenine dinucleotide reduced + Nicotinamide adenine dinucleotide phosphate in the cytosol. FAD reductase (EC 1.5.1.30, 1.5.1.45), encoded by EC55989_3037 and EC55989_3038.
- ATP + GDP → AMP + H+ + Guanosine 3',5'-bis(diphosphate) in the cytosol. GDP diphosphokinase (EC 2.7.6.5), encoded by EC55989_3059 or EC55989_4116.
- H2O + Guanosine 3',5'-bis(diphosphate) → GDP + Diphosphate in the cytosol. guanosine-3',5'-bis(diphosphate) 3'-diphosphatase (EC 3.1.7.2), encoded by EC55989_4116.
- Reduced glutathione + H2O → Cys-Gly + L-Glutamate in the periplasm. glutathione hydralase (periplasmic) (EC 3.4.19, 3.4.19.13), encoded by EC55989_3855.
- GTP + H2O → 2-Amino-4-hydroxy-6-(erythro-1,2,3-trihydroxypropyl)dihydropteridine triphosphate + Formate + H+ in the cytosol. GTP cyclohydrolase I (EC 3.5.4.16), encoded by EC55989_2404.
- 2-Amino-4-hydroxy-6-(erythro-1,2,3-trihydroxypropyl)dihydropteridine triphosphate + H2O → Acetaldehyde + 6-carboxy-5,6,7,8-tetrahydropterin + H+ + Inorganic triphosphate in the cytosol. 6-carboxy-5,6,7,8-tetrahydropterin synthase (EC 4.1.2.50), encoded by EC55989_3039.
- 6-carboxy-5,6,7,8-tetrahydropterin + H+ → 7-deaza-7-carboxyguanine + Ammonium in the cytosol. 7-deaza-7-carboxyguanine synthase (EC 4.3.99.3), no gene assigned.
- ATP + 7-deaza-7-carboxyguanine + Ammonium → ADP + H2O + H+ + Phosphate + 7-cyano-7-carbaguanine in the cytosol. 7-cyano-7-carbaguanine synthase (EC 6.3.4.20), encoded by EC55989_0458.
- 3 H+ + 2 Nicotinamide adenine dinucleotide phosphate - reduced + 7-cyano-7-carbaguanine → 2 Nicotinamide adenine dinucleotide phosphate + 7-aminomethyl-7-deazaguanine in the cytosol. 7-cyano-7-deazaguanine reductase (EC 1.7.1.13), encoded by EC55989_3073.
- 2-Amino-4-hydroxy-6-(erythro-1,2,3-trihydroxypropyl)dihydropteridine triphosphate ⇌ dihydromonapterin-triphosphate in the cytosol. dihydroneopterin triphosphate 2'-epimerase (EC 5.1.99.), encoded by EC55989_2547.
- 2-Amino-4-hydroxy-6-(erythro-1,2,3-trihydroxypropyl)dihydropteridine triphosphate + H2O → Dihydroneopterin monophosphate + H+ + Diphosphate in the cytosol. Dihydroneopterin triphosphate pyrophosphatase (EC 3.6.1.67), encoded by EC55989_0095 or EC55989_2044.
- Dihydroneopterin monophosphate + H2O → Dihydroneopterin + Phosphate in the cytosol. Dihydroneopterin monophosphate dephosphorylase (EC 3.6.1, 3.6.1.-), no gene assigned.
- Dihydroneopterin ⇌ 6-hydroxymethyl dihydropterin + Glycolaldehyde in the cytosol. dihydroneopterin aldolase reversible (EC 4.1.2.25), encoded by EC55989_3473.
- 6-hydroxymethyl dihydropterin + ATP → 6-hydroxymethyl-dihydropterin pyrophosphate + AMP + H+ in the cytosol. 6-hydroxymethyl-dihydropterin pyrophosphokinase (EC 2.7.6.3), encoded by EC55989_0136.
- Dihydroneopterin ⇌ Dihydromonapterin in the cytosol. Dihydroneopterin epimerase, encoded by EC55989_3473.
- Dihydromonapterin + H+ + Nicotinamide adenine dinucleotide phosphate - reduced → Nicotinamide adenine dinucleotide phosphate + Tetrahydromonapterin in the cytosol. Dihydromonapterin reductase, encoded by EC55989_1771.
- GTP + 3 H2O → 2,5-Diamino-6-(ribosylamino)-4-(3H)-pyrimidinone 5'-phosphate + Formate + 2 H+ + Diphosphate in the cytosol. GTP cyclohydrolase II (25drapp) (EC 3.5.4.25), encoded by EC55989_1438.
- 2,5-Diamino-6-(ribosylamino)-4-(3H)-pyrimidinone 5'-phosphate + H2O + H+ → 5-Amino-6-(5'-phosphoribosylamino)uracil + Ammonium in the cytosol. diaminohydroxyphosphoribosylaminopryrimidine deaminase (25drapp) (EC 3.5.4.26), encoded by EC55989_0424.
- 5-Amino-6-(5'-phosphoribosylamino)uracil + H+ + Nicotinamide adenine dinucleotide phosphate - reduced → 5-Amino-6-(5'-phosphoribitylamino)uracil + Nicotinamide adenine dinucleotide phosphate in the cytosol. 5-amino-6-(5-phosphoribosylamino)uracil reductase (EC 1.1.1.193), encoded by EC55989_0424.
- 5-Amino-6-(5'-phosphoribitylamino)uracil + H2O → 4-(1-D-Ribitylamino)-5-aminouracil + Phosphate in the cytosol. pyrimidine phosphatase (EC 3.1.3.-, 3.1.3.104), no gene assigned.
- ATP + GTP → AMP + Guanosine 3'-diphosphate 5'-triphosphate + H+ in the cytosol. GTP diphosphokinase (EC 2.7.6.5), encoded by EC55989_3059.
- Guanosine 3'-diphosphate 5'-triphosphate + H2O → GTP + Diphosphate in the cytosol. guanosine 3'-diphosphate 5'-triphosphate 3'-diphosphatase (EC 3.1.7.2), encoded by EC55989_4116.
- Guanosine 3'-diphosphate 5'-triphosphate + H2O → H+ + Phosphate + Guanosine 3',5'-bis(diphosphate) in the cytosol. guanosine-5'-triphosphate,3'-diphosphate diphosphatase (EC 3.6.1.11, 3.6.1.40), encoded by EC55989_4250.
- 4-Methyl-5-(2-hydroxyethyl)-thiazole + ATP → 4-Methyl-5-(2-phosphoethyl)-thiazole + ADP + H+ in the cytosol. hydroxyethylthiazole kinase (EC 2.7.1.50), encoded by EC55989_2359.
- 4-Amino-5-hydroxymethyl-2-methylpyrimidine + ATP → 4-Amino-2-methyl-5-phosphomethylpyrimidine + ADP + H+ in the cytosol. hydroxymethylpyrimidine kinase (ATP) (EC 2.7.1.49), encoded by EC55989_2358 or EC55989_2708.
- chorismate ⇌ Isochorismate in the cytosol. isochorismate synthase (EC 5.4.4.2), encoded by EC55989_2513.
- H2O + Isochorismate → 2,3-Dihydro-2,3-dihydroxybenzoate + Pyruvate in the cytosol. isochorismatase (EC 3.3.2.1), encoded by EC55989_0587.
- ATP + Lipoate → lipoyl-AMP + Diphosphate in the cytosol. Lipoate-ATP adenylate transferase (EC 2.7.7.63, 6.3.1.20), encoded by EC55989_5048.
- lipoyl-AMP → AMP + lipoate (protein bound) in the cytosol. Lipoyl-adenylate protein ligase, encoded by EC55989_5048.
- H+ + Octanoyl-ACP (n-C8:0ACP) → acyl carrier protein + octanoate (protein bound) in the cytosol. Lipoyl(octanoyl) transferase, encoded by EC55989_0622.
- S-Adenosyl-L-methionine + Malonyl-CoA → S-Adenosyl-L-homocysteine + malonyl-CoA methyl ester in the cytosol. Malonyl-CoA methyltransferase, encoded by EC55989_0820.
- H+ + Malonyl-[acyl-carrier protein] + malonyl-CoA methyl ester → CO2 + Coenzyme A + 3-Oxo-glutaryl-[acyl-carrier protein] methyl ester in the cytosol. 3-Oxo-glutaryl-[ACP] methyl ester synthase, encoded by EC55989_1203.
- H+ + Nicotinamide adenine dinucleotide phosphate - reduced + 3-Oxo-glutaryl-[acyl-carrier protein] methyl ester → 3-Hydroxyglutaryl-[acyl-carrier protein] methyl ester + Nicotinamide adenine dinucleotide phosphate in the cytosol. 3-Oxo-glutaryl-[ACP] methyl ester reductase, encoded by EC55989_1205.
- 3-Hydroxyglutaryl-[acyl-carrier protein] methyl ester → Enoylglutaryl-[acyl-carrier protein] methyl ester + H2O in the cytosol. 3-Oxo-glutaryl-[ACP] methyl ester dehydratase (EC 4.2.1.59), encoded by EC55989_0174.
- Enoylglutaryl-[acyl-carrier protein] methyl ester + H+ + Nicotinamide adenine dinucleotide phosphate - reduced → Glutaryl-[acyl-carrier protein] methyl ester + Nicotinamide adenine dinucleotide phosphate in the cytosol. Enoylglutaryl-[ACP] methyl ester reductase (EC 1.3.1.10), encoded by EC55989_1450.
- Glutaryl-[acyl-carrier protein] methyl ester + H+ + Malonyl-[acyl-carrier protein] → acyl carrier protein + CO2 + 3-Oxo-pimeloyl-[acyl-carrier protein] methyl ester in the cytosol. 3-Oxo-pimeloyl-[ACP] methyl ester synthase, encoded by EC55989_2567.
- H+ + Nicotinamide adenine dinucleotide phosphate - reduced + 3-Oxo-pimeloyl-[acyl-carrier protein] methyl ester → 3-Hydroxypimeloyl-[acyl-carrier protein] methyl ester + Nicotinamide adenine dinucleotide phosphate in the cytosol. 3-Oxo-pimeloyl-[ACP] methyl ester reductase, encoded by EC55989_1205.
- 3-Hydroxypimeloyl-[acyl-carrier protein] methyl ester → Enoylpimeloyl-[acyl-carrier protein] methyl ester + H2O in the cytosol. 3-Oxo-pimeloyl-[ACP] methyl ester dehydratase (EC 4.2.1.59), encoded by EC55989_0174.
- Enoylpimeloyl-[acyl-carrier protein] methyl ester + H+ + Nicotinamide adenine dinucleotide phosphate - reduced → Nicotinamide adenine dinucleotide phosphate + Pimeloyl-[acyl-carrier protein] methyl ester in the cytosol. Enoylpimeloyl-[ACP] methyl ester reductase (EC 1.3.1.10), encoded by EC55989_1450.
- H2O + Pimeloyl-[acyl-carrier protein] methyl ester → Methanol + Pimeloyl-[acyl-carrier protein] in the cytosol. Pimeloyl-[ACP] methyl ester esterase (EC 3.1.1.85), encoded by EC55989_3820.
- 3-Methyl-2-oxobutanoate + H2O + 5,10-Methylenetetrahydrofolate → 2-Dehydropantoate + 5,6,7,8-Tetrahydrofolate in the cytosol. 3-methyl-2-oxobutanoate hydroxymethyltransferase (EC 2.1.2.11), encoded by EC55989_0128.
- 2-Dehydropantoate + H+ + Nicotinamide adenine dinucleotide phosphate - reduced → Nicotinamide adenine dinucleotide phosphate + (R)-Pantoate in the cytosol. 2-dehydropantoate 2-reductase (EC 1.1.1.169), encoded by EC55989_0436 or EC55989_4246.
- H2O + Nicotinamide adenine dinucleotide → AMP + 2 H+ + NMN in the cytosol. NAD diphosphatase (EC 3.6.1.22, 3.6.1.9), encoded by EC55989_4481 or EC55989_2701.
- ATP + H+ + NMN → Nicotinamide adenine dinucleotide + Diphosphate in the cytosol. nicotinamide-nucleotide adenylyltransferase (EC 2.7.7.1, 2.7.7.18), encoded by EC55989_5052 or EC55989_0631.
- H2O + NMN → Ammonium + Nicotinate D-ribonucleotide in the cytosol. nicotinamide-nucleotide amidase (EC 3.5.1.42), no gene assigned.
- H2O + NMN → H+ + Nicotinamide + alpha-D-Ribose 5-phosphate in the cytosol. NMN nucleosidase (EC 3.2.2.14), no gene assigned.
- H2O + Nicotinamide → Nicotinate + Ammonium in the cytosol. nicotinamidase (EC 3.5.1.19), encoded by EC55989_1937.
- ATP + Nicotinamide adenine dinucleotide → ADP + H+ + Nicotinamide adenine dinucleotide phosphate in the cytosol. NAD kinase (EC 2.7.1.23), encoded by EC55989_2903.
- H2O + Nicotinamide adenine dinucleotide → ADPribose + H+ + Nicotinamide in the cytosol. NAD nucleosidase (EC 3.2.2.5, 3.2.2.6, 3.5.1.-), no gene assigned.
- H2O + Nicotinamide adenine dinucleotide phosphate → Nicotinamide adenine dinucleotide + Phosphate in the cytosol. NADP phosphatase (EC 3.1.3.-, 3.1.3.1, 3.1.3.2), no gene assigned.
- ATP + Deamino-NAD+ + Ammonium → AMP + H+ + Nicotinamide adenine dinucleotide + Diphosphate in the cytosol. NAD synthase (nh3) (EC 6.3.1.5, 6.3.5.1), encoded by EC55989_1908.
- ATP + H+ + octanoate (n-C8:0) → AMP + octanoate (protein bound) + Diphosphate in the cytosol. Octanoate non-lipoylated apo domain ligase, encoded by EC55989_5048.
- ATP + Thiamin → ADP + H+ + Thiamin monophosphate in the cytosol. thiamine kinase (EC 2.7.1.89), encoded by EC55989_1218.
- S-Adenosyl-L-methionine + Nicotinamide adenine dinucleotide phosphate - reduced + L-Tyrosine → p-Cresol + 5'-Deoxyadenosine + dehydroglycine + H+ + L-Methionine + Nicotinamide adenine dinucleotide phosphate in the cytosol. tyrosine lyase (EC 4.1.99.19), encoded by EC55989_4475.
- d-biotin d-sulfoxide + H+ + Nicotinamide adenine dinucleotide - reduced → Biotin + H2O + Nicotinamide adenine dinucleotide in the cytosol. Biotin sulfoxide reductase, encoded by EC55989_4007.
- H2O + NMN → Phosphate + N-Ribosylnicotinamide in the extracellular space. nmn hydrolysis (EC 3.1.3.-, 3.1.3.5), encoded by EC55989_3039.
- ATP + N-Ribosylnicotinamide → ADP + H+ + NMN in the cytosol. ribosylnicotinamide kinase (EC 2.7.1.22), encoded by EC55989_5052.
- d-biotin d-sulfoxide + H+ + Nicotinamide adenine dinucleotide phosphate - reduced → Biotin + H2O + Nicotinamide adenine dinucleotide phosphate in the cytosol. Biotin sulfoxide reductase (EC 1.-.-.-), encoded by EC55989_4007.
- 2-Demethylmenaquinone 8 + S-Adenosyl-L-methionine → S-Adenosyl-L-homocysteine + H+ + Menaquinone 8 in the cytosol. S-adenosylmethione:2-demethylmenaquinone methyltransferase, encoded by EC55989_4310.
- L-Aspartate + Menaquinone 8 → H+ + Iminoaspartate + Menaquinol 8 in the cytosol. L-aspartate oxidase, encoded by EC55989_2863.

Subsystem: Cofactor and Prosthetic Group Biosynthesis